AGORA 1.03 Lactobacillus casei casei BL23: Fatty acid synthesis
Organism: Lactobacillus casei casei BL23
91 reactions and 7 genes.

1. 3-oxoacyl-[acyl-carrier-protein] synthase (n-C10:0) (3OAS100), EC 2.3.1.86
   H+ + Malonyl-[acyl-carrier protein] + Octanoyl-ACP (n-C8:0ACP) => 3-Oxodecanoyl-[acyl-carrier protein] + acyl carrier protein + CO2  (cytosol)
   Genes: 543734.4.peg.2181 and 543734.4.peg.2186

2. 3-oxoacyl-[acyl-carrier-protein] reductase (n-C10:0) (3OAR100), EC 1.1.1.100, 2.3.1.-, 2.3.1.85
   3-Oxodecanoyl-[acyl-carrier protein] + H+ + NADPH <=> (R)-3-Hydroxydecanoyl-[acyl-carrier protein] + NADP+  (cytosol)
   Genes: 543734.4.peg.2126 or 543734.4.peg.2182

3. 3-hydroxyacyl-[acyl-carrier-protein] dehydratase (n-C10:0) (3HAD100), EC 2.3.1.-, 2.3.1.85, 2.3.1.86
   (R)-3-Hydroxydecanoyl-[acyl-carrier protein] => H2O + trans-Dec-2-enoyl-[acyl-carrier protein]  (cytosol)
   Genes: 543734.4.peg.2179 or 543734.4.peg.2188

4. acyl-[acyl-carrier-protein] synthetase  (n-C12:0) (AACPS7), EC 6.2.1.
   acyl carrier protein + ATP + laurate => AMP + Dodecanoyl-ACP (n-C12:0ACP) + Diphosphate  (cytosol)

5. 3-oxoacyl-[acyl-carrier-protein] synthase (n-C14:0) (3OAS140), EC 2.3.1.86
   Dodecanoyl-ACP (n-C12:0ACP) + H+ + Malonyl-[acyl-carrier protein] => 3-Oxotetradecanoyl-[acyl-carrier protein] + acyl carrier protein + CO2  (cytosol)
   Genes: 543734.4.peg.2181 and 543734.4.peg.2186

6. 3-oxoacyl-[acyl-carrier-protein] reductase (n-C14:0) (3OAR140), EC 1.1.1.100, 2.3.1.-, 2.3.1.85
   3-Oxotetradecanoyl-[acyl-carrier protein] + H+ + NADPH <=> (R)-3-Hydroxytetradecanoyl-[acyl-carrier protein] + NADP+  (cytosol)
   Genes: 543734.4.peg.2126 or 543734.4.peg.2182

7. 3-hydroxyacyl-[acyl-carrier-protein] dehydratase (n-C14:0) (3HAD140), EC 2.3.1.-, 2.3.1.85, 2.3.1.86
   (R)-3-Hydroxytetradecanoyl-[acyl-carrier protein] => H2O + trans-Tetradec-2-enoyl-[acyl-carrier protein]  (cytosol)
   Genes: 543734.4.peg.2179 or 543734.4.peg.2188

8. 10-methyl-undecanoyl-ACPmalonyl-[acyl-carrier-protein] C-acyltransferase (decarboxylating) (3OAS10M11)
   10-methyl-undecanoyl-ACP + H+ + Malonyl-[acyl-carrier protein] => 12-methyl-3-oxo-tridecanoyl-ACP + acyl carrier protein + CO2  (cytosol)
   Genes: 543734.4.peg.2181 and 543734.4.peg.2186

9. 12-methyl-3-oxo-tridecanoyl-ACPNADP+ oxidoreductase (3OAR12M13)
   12-methyl-3-oxo-tridecanoyl-ACP + H+ + NADPH <=> 12-methyl-3-hydroxy-tridecanoyl-ACP + NADP+  (cytosol)
   Genes: 543734.4.peg.2126 or 543734.4.peg.2182

10. 12-methyl-3-hydroxy-tridecanoyl-ACP hydro-lyase (3HAD12M13)
   12-methyl-3-hydroxy-tridecanoyl-ACP => 12-methyl-trans-tridec-2-enoyl-ACP + H2O  (cytosol)
   Genes: 543734.4.peg.2179 or 543734.4.peg.2188

11. 10-methyl-dodecanoyl-ACPmalonyl-[acyl-carrier-protein] C-acyltransferase (decarboxylating) (3OAS10M12)
   10-methyl-dodecanoyl-ACP + H+ + Malonyl-[acyl-carrier protein] => 12-methyl-3-oxo-tetra-decanoyl-ACP + acyl carrier protein + CO2  (cytosol)
   Genes: 543734.4.peg.2181 and 543734.4.peg.2186

12. 12-methyl-3-oxo-tetra-decanoyl-ACPNADP+ oxidoreductase (3OAR12M14)
   12-methyl-3-oxo-tetra-decanoyl-ACP + H+ + NADPH <=> 12-methyl-3-hydroxy-tetra-decanoyl-ACP + NADP+  (cytosol)
   Genes: 543734.4.peg.2126 or 543734.4.peg.2182

13. 12-methyl-3-hydroxy-tetra-decanoyl-ACP hydro-lyase (3HAD12M14)
   12-methyl-3-hydroxy-tetra-decanoyl-ACP => 12-methyl-trans-tetra-dec-2-enoyl-ACP + H2O  (cytosol)
   Genes: 543734.4.peg.2179 or 543734.4.peg.2188

14. 11-methyl-dodecanoyl-ACPmalonyl-[acyl-carrier-protein] C-acyltransferase (decarboxylating) (3OAS11M12)
   11-methyl-dodecanoyl-ACP + H+ + Malonyl-[acyl-carrier protein] => 13-methyl-3-oxo-tetra-decanoyl-ACP + acyl carrier protein + CO2  (cytosol)
   Genes: 543734.4.peg.2181 and 543734.4.peg.2186

15. 13-methyl-3-oxo-tetra-decanoyl-ACPNADP+ oxidoreductase (3OAR13M14)
   13-methyl-3-oxo-tetra-decanoyl-ACP + H+ + NADPH <=> 13-methyl-3-hydroxy-tetra-decanoyl-ACP + NADP+  (cytosol)
   Genes: 543734.4.peg.2126 or 543734.4.peg.2182

16. 13-methyl-3-hydroxy-tetra-decanoyl-ACP hydro-lyase (3HAD13M14)
   13-methyl-3-hydroxy-tetra-decanoyl-ACP => 13-methyl-trans-tetra-dec-2-enoyl-ACP + H2O  (cytosol)
   Genes: 543734.4.peg.2179 or 543734.4.peg.2188

17. 3-oxoacyl-[acyl-carrier-protein] synthase (n-C12:0) (3OAS120), EC 2.3.1.86
   Decanoyl-ACP (n-C10:0ACP) + H+ + Malonyl-[acyl-carrier protein] => 3-Oxododecanoyl-[acyl-carrier protein] + acyl carrier protein + CO2  (cytosol)
   Genes: 543734.4.peg.2181 and 543734.4.peg.2186

18. 3-oxoacyl-[acyl-carrier-protein] reductase (n-C12:0) (3OAR120), EC 1.1.1.100, 2.3.1.-, 2.3.1.85
   3-Oxododecanoyl-[acyl-carrier protein] + H+ + NADPH <=> (R)-3-Hydroxydodecanoyl-[acyl-carrier protein] + NADP+  (cytosol)
   Genes: 543734.4.peg.2126 or 543734.4.peg.2182

19. 3-hydroxyacyl-[acyl-carrier-protein] dehydratase (n-C12:0) (3HAD120), EC 2.3.1.-, 2.3.1.85, 2.3.1.86
   (R)-3-Hydroxydodecanoyl-[acyl-carrier protein] => H2O + trans-Dodec-2-enoyl-[acyl-carrier protein]  (cytosol)
   Genes: 543734.4.peg.2179 or 543734.4.peg.2188

20. 12-methyl-tridecanoyl-ACPmalonyl-[acyl-carrier-protein] C-acyltransferase (decarboxylating) (3OAS12M13)
   12-methyl-tridecanoyl-ACP + H+ + Malonyl-[acyl-carrier protein] => 14-methyl-3-oxo-pentadecanoyl-ACP + acyl carrier protein + CO2  (cytosol)
   Genes: 543734.4.peg.2181 and 543734.4.peg.2186

21. 14-methyl-3-oxo-pentadecanoyl-ACPNADP+ oxidoreductase (3OAR14M15)
   14-methyl-3-oxo-pentadecanoyl-ACP + H+ + NADPH <=> 14-methyl-3-hydroxy-pentadecanoyl-ACP + NADP+  (cytosol)
   Genes: 543734.4.peg.2126 or 543734.4.peg.2182

22. 14-methyl-3-hydroxy-pentadecanoyl-ACP hydro-lyase (3HAD14M15)
   14-methyl-3-hydroxy-pentadecanoyl-ACP => 14-methyl-trans-pentadec-2-enoyl-ACP + H2O  (cytosol)
   Genes: 543734.4.peg.2179 or 543734.4.peg.2188

23. 12-methyl-tetra-decanoyl-ACPmalonyl-[acyl-carrier-protein] C-acyltransferase (decarboxylating) (3OAS12M14)
   12-methyl-tetra-decanoyl-ACP + H+ + Malonyl-[acyl-carrier protein] => 14-methyl-3-oxo-hexa-decanoyl-ACP + acyl carrier protein + CO2  (cytosol)
   Genes: 543734.4.peg.2181 and 543734.4.peg.2186

24. 14-methyl-3-oxo-hexa-decanoyl-ACPNADP+ oxidoreductase (3OAR14M16)
   14-methyl-3-oxo-hexa-decanoyl-ACP + H+ + NADPH <=> 14-methyl-3-hydroxy-hexa-decanoyl-ACP + NADP+  (cytosol)
   Genes: 543734.4.peg.2126 or 543734.4.peg.2182

25. 14-methyl-3-hydroxy-hexa-decanoyl-ACP hydro-lyase (3HAD14M16)
   14-methyl-3-hydroxy-hexa-decanoyl-ACP => 14-methyl-trans-hexa-dec-2-enoyl-ACP + H2O  (cytosol)
   Genes: 543734.4.peg.2179 or 543734.4.peg.2188

26. 13-methyl-tetra-decanoyl-ACPmalonyl-[acyl-carrier-protein] C-acyltransferase (decarboxylating) (3OAS13M14)
   13-methyl-tetra-decanoyl-ACP + H+ + Malonyl-[acyl-carrier protein] => 15-methyl-3-oxo-hexa-decanoyl-ACP + acyl carrier protein + CO2  (cytosol)
   Genes: 543734.4.peg.2181 and 543734.4.peg.2186

27. 15-methyl-3-oxo-hexa-decanoyl-ACPNADP+ oxidoreductase (3OAR15M16)
   15-methyl-3-oxo-hexa-decanoyl-ACP + H+ + NADPH <=> 15-methyl-3-hydroxy-hexa-decanoyl-ACP + NADP+  (cytosol)
   Genes: 543734.4.peg.2126 or 543734.4.peg.2182

28. 15-methyl-3-hydroxy-hexa-decanoyl-ACP hydro-lyase (3HAD15M16)
   15-methyl-3-hydroxy-hexa-decanoyl-ACP => 15-methyl-trans-hexa-dec-2-enoyl-ACP + H2O  (cytosol)
   Genes: 543734.4.peg.2179 or 543734.4.peg.2188

29. 3-oxoacyl-[acyl-carrier-protein] synthase (n-C16:0) (3OAS160), EC 2.3.1.86
   H+ + Malonyl-[acyl-carrier protein] + Myristoyl-ACP (n-C14:0ACP) => 3-Oxohexadecanoyl-[acyl-carrier protein] + acyl carrier protein + CO2  (cytosol)
   Genes: 543734.4.peg.2181 and 543734.4.peg.2186

30. 3-oxoacyl-[acyl-carrier-protein] reductase (n-C16:0) (3OAR160), EC 1.1.1.100, 2.3.1.-, 2.3.1.85
   3-Oxohexadecanoyl-[acyl-carrier protein] + H+ + NADPH <=> R-3-hydroxypalmitoyl-[acyl-carrier protein] + NADP+  (cytosol)
   Genes: 543734.4.peg.2126 or 543734.4.peg.2182

31. 3-hydroxyacyl-[acyl-carrier-protein] dehydratase (n-C16:0) (3HAD160), EC 2.3.1.-, 2.3.1.85, 2.3.1.86
   R-3-hydroxypalmitoyl-[acyl-carrier protein] => H2O + trans-Hexadec-2-enoyl-[acyl-carrier protein]  (cytosol)
   Genes: 543734.4.peg.2179 or 543734.4.peg.2188

32. 3-oxoacyl-[acyl-carrier-protein] synthase (n-C18:0) (3OAS180), EC 2.3.1.41
   H+ + Malonyl-[acyl-carrier protein] + Palmitoyl-ACP (n-C16:0ACP) => 3-Oxooctadecanoyl-[acyl-carrier protein] + acyl carrier protein + CO2  (cytosol)
   Genes: 543734.4.peg.2181 and 543734.4.peg.2186

33. 3-oxoacyl-[acyl-carrier-protein] reductase (n-C18:0) (3OAR180), EC 1.1.1.100
   3-Oxooctadecanoyl-[acyl-carrier protein] + H+ + NADPH <=> (R)-3-Hydroxyoctadecanoyl-[acyl-carrier protein] + NADP+  (cytosol)
   Genes: 543734.4.peg.2126 or 543734.4.peg.2182

34. 3-hydroxyacyl-[acyl-carrier-protein] dehydratase (n-C18:0) (3HAD180), EC 2.3.1.-, 4.2.1.-, 4.2.1.61
   (R)-3-Hydroxyoctadecanoyl-[acyl-carrier protein] => H2O + trans-octadec-2-enoyl-[acyl-carrier protein]  (cytosol)
   Genes: 543734.4.peg.2179 or 543734.4.peg.2188

35. 2-methylpropionyl-ACPmalonyl-[acyl-carrier-protein] C-acyltransferase (decarboxylating) (3OAS2M3)
   2-methylpropionyl-ACP,isobutyryl-ACP + H+ + Malonyl-[acyl-carrier protein] => 4-methyl-3-oxo-pentanoyl-ACP + acyl carrier protein + CO2  (cytosol)
   Genes: 543734.4.peg.2181 and 543734.4.peg.2186

36. 4-methyl-3-oxo-pentanoyl-ACPNADP+ oxidoreductase (3OAR4M5)
   4-methyl-3-oxo-pentanoyl-ACP + H+ + NADPH <=> 4-methyl-3-hydroxy-pentanoyl-ACP + NADP+  (cytosol)
   Genes: 543734.4.peg.2126 or 543734.4.peg.2182

37. 4-methyl-3-hydroxy-pentanoyl-ACP hydro-lyase (3HAD4M5)
   4-methyl-3-hydroxy-pentanoyl-ACP => 4-methyl-trans-pent-2-enoyl-ACP + H2O  (cytosol)
   Genes: 543734.4.peg.2179 or 543734.4.peg.2188

38. 3-methylbutanoyl-ACPmalonyl-[acyl-carrier-protein] C-acyltransferase (decarboxylating) (3OAS3M4)
   3-methylbutanoyl-ACP,isovaleryl-ACP + H+ + Malonyl-[acyl-carrier protein] => 5-methyl-3-oxo-hexanoyl-ACP + acyl carrier protein + CO2  (cytosol)
   Genes: 543734.4.peg.2181 and 543734.4.peg.2186

39. 5-methyl-3-oxo-hexanoyl-ACPNADP+ oxidoreductase (3OAR5M6)
   5-methyl-3-oxo-hexanoyl-ACP + H+ + NADPH <=> 5-methyl-3-hydroxy-hexanoyl-ACP + NADP+  (cytosol)
   Genes: 543734.4.peg.2126 or 543734.4.peg.2182

40. 5-methyl-3-hydroxy-hexanoyl-ACP hydro-lyase (3HAD5M6)
   5-methyl-3-hydroxy-hexanoyl-ACP => 5-methyl-trans-hex-2-enoyl-ACP + H2O  (cytosol)
   Genes: 543734.4.peg.2179 or 543734.4.peg.2188

41. 4-methyl-3-oxo-hexanoyl-ACPmalonyl-[acyl-carrier-protein] C-acyltransferase (decarboxylating) (3OAS4M3O6)
   2-methylbutanoyl-ACP,2-methylbutyryl-ACP + H+ + Malonyl-[acyl-carrier protein] => 4-methyl-3-oxo-hexanoyl-ACP + acyl carrier protein + CO2  (cytosol)
   Genes: 543734.4.peg.2181 and 543734.4.peg.2186

42. 4-methyl-3-oxo-hexanoyl-ACPNADP+ oxidoreductase (3OAR4M6)
   4-methyl-3-oxo-hexanoyl-ACP + H+ + NADPH <=> 4-methyl-3-hydroxy-hexanoyl-ACP + NADP+  (cytosol)
   Genes: 543734.4.peg.2126 or 543734.4.peg.2182

43. 4-methyl-3-hydroxy-hexanoyl-ACP hydro-lyase (3HAD4M6)
   4-methyl-3-hydroxy-hexanoyl-ACP => 4-methyl-trans-hex-2-enoyl-ACP + H2O  (cytosol)
   Genes: 543734.4.peg.2179 or 543734.4.peg.2188

44. 4-methyl-pentanoyl-ACPmalonyl-[acyl-carrier-protein] C-acyltransferase (decarboxylating) (3OAS4M5)
   4-methyl-pentanoyl-ACP + H+ + Malonyl-[acyl-carrier protein] => 6-methyl-3-oxo-heptanoyl-ACP + acyl carrier protein + CO2  (cytosol)
   Genes: 543734.4.peg.2181 and 543734.4.peg.2186

45. 6-methyl-3-oxo-heptanoyl-ACPNADP+ oxidoreductase (3OAR6M7)
   6-methyl-3-oxo-heptanoyl-ACP + H+ + NADPH <=> 6-methyl-3-hydroxy-heptanoyl-ACP + NADP+  (cytosol)
   Genes: 543734.4.peg.2126 or 543734.4.peg.2182

46. 6-methyl-3-hydroxy-heptanoyl-ACP hydro-lyase (3HAD6M7)
   6-methyl-3-hydroxy-heptanoyl-ACP => 6-methyl-trans-hept-2-enoyl-ACP + H2O  (cytosol)
   Genes: 543734.4.peg.2179 or 543734.4.peg.2188

47. 4-methyl-hexanoyl-ACPmalonyl-[acyl-carrier-protein] C-acyltransferase (decarboxylating) (3OAS4M6)
   4-methyl-hexanoyl-ACP + H+ + Malonyl-[acyl-carrier protein] => 6-methyl-3-oxo-octanoyl-ACP + acyl carrier protein + CO2  (cytosol)
   Genes: 543734.4.peg.2181 and 543734.4.peg.2186

48. 6-methyl-3-oxo-octanoyl-ACPNADP+ oxidoreductase (3OAR6M8)
   6-methyl-3-oxo-octanoyl-ACP + H+ + NADPH <=> 6-methyl-3-hydroxy-octanoyl-ACP + NADP+  (cytosol)
   Genes: 543734.4.peg.2126 or 543734.4.peg.2182

49. 6-methyl-3-hydroxy-octanoyl-ACP hydro-lyase (3HAD6M8)
   6-methyl-3-hydroxy-octanoyl-ACP => 6-methyl-trans-oct-2-enoyl-ACP + H2O  (cytosol)
   Genes: 543734.4.peg.2179 or 543734.4.peg.2188

50. 5-methyl-hexanoyl-ACPmalonyl-[acyl-carrier-protein] C-acyltransferase (decarboxylating) (3OAS5M6)
   5-methyl-hexanoyl-ACP + H+ + Malonyl-[acyl-carrier protein] => 7-methyl-3-oxo-octanoyl-ACP + acyl carrier protein + CO2  (cytosol)
   Genes: 543734.4.peg.2181 and 543734.4.peg.2186

51. 7-methyl-3-oxo-octanoyl-ACPNADP+ oxidoreductase (3OAR7M8)
   7-methyl-3-oxo-octanoyl-ACP + H+ + NADPH <=> 7-methyl-3-hydroxy-octanoyl-ACP + NADP+  (cytosol)
   Genes: 543734.4.peg.2126 or 543734.4.peg.2182

52. 7-methyl-3-hydroxy-octanoyl-ACP hydro-lyase (3HAD7M8)
   7-methyl-3-hydroxy-octanoyl-ACP => 7-methyl-trans-oct-2-enoyl-ACP + H2O  (cytosol)
   Genes: 543734.4.peg.2179 or 543734.4.peg.2188

53. 3-oxoacyl-[acyl-carrier-protein] synthase (n-C6:0) (3OAS60), EC 2.3.1.86
   Butyryl-ACP (n-C4:0ACP) + H+ + Malonyl-[acyl-carrier protein] => 3-Oxohexanoyl-[acyl-carrier protein] + acyl carrier protein + CO2  (cytosol)
   Genes: 543734.4.peg.2181 and 543734.4.peg.2186

54. 3-oxoacyl-[acyl-carrier-protein] reductase (n-C6:0) (3OAR60), EC 1.1.1.100, 2.3.1.-, 2.3.1.85
   3-Oxohexanoyl-[acyl-carrier protein] + H+ + NADPH <=> (R)-3-Hydroxyhexanoyl-[acyl-carrier protein] + NADP+  (cytosol)
   Genes: 543734.4.peg.2126 or 543734.4.peg.2182

55. 3-hydroxyacyl-[acyl-carrier-protein] dehydratase (n-C6:0) (3HAD60), EC 2.3.1.-, 2.3.1.85, 2.3.1.86
   (R)-3-Hydroxyhexanoyl-[acyl-carrier protein] => H2O + trans-Hex-2-enoyl-[acyl-carrier protein]  (cytosol)
   Genes: 543734.4.peg.2179 or 543734.4.peg.2188

56. 6-methyl-heptanoyl-ACPmalonyl-[acyl-carrier-protein] C-acyltransferase (decarboxylating) (3OAS6M7)
   6-methyl-heptanoyl-ACP + H+ + Malonyl-[acyl-carrier protein] => 8-methyl-3-oxo-nonanoyl-ACP + acyl carrier protein + CO2  (cytosol)
   Genes: 543734.4.peg.2181 and 543734.4.peg.2186

57. 8-methyl-3-oxo-nonanoyl-ACPNADP+ oxidoreductase (3OAR8M9)
   8-methyl-3-oxo-nonanoyl-ACP + H+ + NADPH <=> 8-methyl-3-hydroxy-nonanoyl-ACP + NADP+  (cytosol)
   Genes: 543734.4.peg.2126 or 543734.4.peg.2182

58. 8-methyl-3-hydroxy-nonanoyl-ACP hydro-lyase (3HAD8M9)
   8-methyl-3-hydroxy-nonanoyl-ACP => 8-methyl-trans-non-2-enoyl-ACP + H2O  (cytosol)
   Genes: 543734.4.peg.2179 or 543734.4.peg.2188

59. 6-methyl-octanoyl-ACPmalonyl-[acyl-carrier-protein] C-acyltransferase (decarboxylating) (3OAS6M8)
   6-methyl-octanoyl-ACP + H+ + Malonyl-[acyl-carrier protein] => 8-methyl-3-oxo-decanoyl-ACP + acyl carrier protein + CO2  (cytosol)
   Genes: 543734.4.peg.2181 and 543734.4.peg.2186

60. 8-methyl-3-oxo-decanoyl-ACPNADP+ oxidoreductase (3OAR8M10)
   8-methyl-3-oxo-decanoyl-ACP + H+ + NADPH <=> 8-methyl-3-hydroxy-decanoyl-ACP + NADP+  (cytosol)
   Genes: 543734.4.peg.2126 or 543734.4.peg.2182

61. 8-methyl-3-hydroxy-decanoyl-ACP hydro-lyase (3HAD8M10)
   8-methyl-3-hydroxy-decanoyl-ACP => 8-methyl-trans-dec-2-enoyl-ACP + H2O  (cytosol)
   Genes: 543734.4.peg.2179 or 543734.4.peg.2188

62. 7-methyl-octanoyl-ACPmalonyl-[acyl-carrier-protein] C-acyltransferase (decarboxylating) (3OAS7M8)
   7-methyl-octanoyl-ACP + H+ + Malonyl-[acyl-carrier protein] => 9-methyl-3-oxo-decanoyl-ACP + acyl carrier protein + CO2  (cytosol)
   Genes: 543734.4.peg.2181 and 543734.4.peg.2186

63. 9-methyl-3-oxo-decanoyl-ACPNADP+ oxidoreductase (3OAR9M10)
   9-methyl-3-oxo-decanoyl-ACP + H+ + NADPH <=> 9-methyl-3-hydroxy-decanoyl-ACP + NADP+  (cytosol)
   Genes: 543734.4.peg.2126 or 543734.4.peg.2182

64. 9-methyl-3-hydroxy-decanoyl-ACP hydro-lyase (3HAD9M10)
   9-methyl-3-hydroxy-decanoyl-ACP => 9-methyl-trans-dec-2-enoyl-ACP + H2O  (cytosol)
   Genes: 543734.4.peg.2179 or 543734.4.peg.2188

65. 3-oxoacyl-[acyl-carrier-protein] synthase (n-C8:0) (3OAS80), EC 2.3.1.86
   H+ + Hexanoyl-ACP (n-C6:0ACP) + Malonyl-[acyl-carrier protein] => 3-Oxooctanoyl-[acyl-carrier protein] + acyl carrier protein + CO2  (cytosol)
   Genes: 543734.4.peg.2181 and 543734.4.peg.2186

66. 3-oxoacyl-[acyl-carrier-protein] reductase (n-C8:0) (3OAR80), EC 1.1.1.100, 2.3.1.-, 2.3.1.85
   3-Oxooctanoyl-[acyl-carrier protein] + H+ + NADPH <=> (R)-3-Hydroxyoctanoyl-[acyl-carrier protein] + NADP+  (cytosol)
   Genes: 543734.4.peg.2126 or 543734.4.peg.2182

67. 3-hydroxyacyl-[acyl-carrier-protein] dehydratase (n-C8:0) (3HAD80), EC 2.3.1.-, 2.3.1.85, 2.3.1.86
   (R)-3-Hydroxyoctanoyl-[acyl-carrier protein] => H2O + trans-Oct-2-enoyl-[acyl-carrier protein]  (cytosol)
   Genes: 543734.4.peg.2179 or 543734.4.peg.2188

68. 8-methyl-decanoyl-ACPmalonyl-[acyl-carrier-protein] C-acyltransferase (decarboxylating) (3OAS8M10)
   8-methyl-decanoyl-ACP + H+ + Malonyl-[acyl-carrier protein] => 10-methyl-3-oxo-dodecanoyl-ACP + acyl carrier protein + CO2  (cytosol)
   Genes: 543734.4.peg.2181 and 543734.4.peg.2186

69. 10-methyl-3-oxo-dodecanoyl-ACPNADP+ oxidoreductase (3OAR10M12)
   10-methyl-3-oxo-dodecanoyl-ACP + H+ + NADPH <=> 10-methyl-3-hydroxy-dodecanoyl-ACP + NADP+  (cytosol)
   Genes: 543734.4.peg.2126 or 543734.4.peg.2182

70. 10-methyl-3-hydroxy-dodecanoyl-ACP hydro-lyase (3HAD10M12)
   10-methyl-3-hydroxy-dodecanoyl-ACP => 10-methyl-trans-dodec-2-enoyl-ACP + H2O  (cytosol)
   Genes: 543734.4.peg.2179 or 543734.4.peg.2188

71. 8-methyl-nonanoyl-ACPmalonyl-[acyl-carrier-protein] C-acyltransferase (decarboxylating) (3OAS8M9)
   8-methyl-nonanoyl-ACP + H+ + Malonyl-[acyl-carrier protein] => 10-methyl-3-oxo-undecanoyl-ACP + acyl carrier protein + CO2  (cytosol)
   Genes: 543734.4.peg.2181 and 543734.4.peg.2186

72. 10-methyl-3-oxo-undecanoyl-ACPNADP+ oxidoreductase (3OAR10M11)
   10-methyl-3-oxo-undecanoyl-ACP + H+ + NADPH <=> 10-methyl-3-hydroxy-undecanoyl-ACP + NADP+  (cytosol)
   Genes: 543734.4.peg.2126 or 543734.4.peg.2182

73. 10-methyl-3-hydroxy-undecanoyl-ACP hydro-lyase (3HAD10M11)
   10-methyl-3-hydroxy-undecanoyl-ACP => 10-methyl-trans-undec-2-enoyl-ACP + H2O  (cytosol)
   Genes: 543734.4.peg.2179 or 543734.4.peg.2188

74. 9-methyl-decanoyl-ACPmalonyl-[acyl-carrier-protein] C-acyltransferase (decarboxylating) (3OAS9M10)
   9-methyl-decanoyl-ACP + H+ + Malonyl-[acyl-carrier protein] => 11-methyl-3-oxo-dodecanoyl-ACP + acyl carrier protein + CO2  (cytosol)
   Genes: 543734.4.peg.2181 and 543734.4.peg.2186

75. 11-methyl-3-oxo-dodecanoyl-ACPNADP+ oxidoreductase (3OAR11M12)
   11-methyl-3-oxo-dodecanoyl-ACP + H+ + NADPH <=> 11-methyl-3-hydroxy-dodecanoyl-ACP + NADP+  (cytosol)
   Genes: 543734.4.peg.2126 or 543734.4.peg.2182

76. 11-methyl-3-hydroxy-dodecanoyl-ACP hydro-lyase (3HAD11M12)
   11-methyl-3-hydroxy-dodecanoyl-ACP => 11-methyl-trans-dodec-2-enoyl-ACP + H2O  (cytosol)
   Genes: 543734.4.peg.2179 or 543734.4.peg.2188

77. fatty-acid--CoA ligase (tetradecanoate) (FACOAL140)
   ATP + CoA + tetradecanoate (n-C14:0) <=> AMP + Diphosphate + Tetradecanoyl-CoA (n-C14:0CoA)  (cytosol)
   Genes: 543734.4.peg.2502

78. fatty-acid--CoA ligase (hexadecanoate) (FACOAL160), EC 6.2.1.3
   ATP + CoA + Hexadecanoate (n-C16:0) <=> AMP + Palmitoyl-CoA (n-C16:0CoA) + Diphosphate  (cytosol)
   Genes: 543734.4.peg.2502

79. Fatty-Acid- Coenzyme A Ligase (Hexadecenoate) (FACOAL161)
   ATP + CoA + Hexadecenoate (n-C16:1) <=> AMP + Hexadecenoyl-CoA (n-C16:1CoA) + Diphosphate  (cytosol)
   Genes: 543734.4.peg.2502

80. fatty-acid--CoA ligase (octadecanoate) (FACOAL180), EC 6.2.1.3
   ATP + CoA + octadecanoate (n-C18:0) <=> AMP + Diphosphate + Stearoyl-CoA (n-C18:0CoA)  (cytosol)
   Genes: 543734.4.peg.2502

81. fatty-acid--CoA ligase (octadecenoate) (FACOAL181)
   ATP + CoA + octadecenoate (n-C18:1) <=> AMP + Octadecenoyl-CoA (n-C18:1CoA) + Diphosphate  (cytosol)
   Genes: 543734.4.peg.2502

82. fatty-acid--CoA ligase (ANTEISO15) (FACOALAI15)
   ATP + CoA + Fatty acid (Anteiso-C15:0) <=> fa4coa,Anteiso-C15:0 CoA Anteisopentadecanoyl-CoA + AMP + Diphosphate  (cytosol)
   Genes: 543734.4.peg.2502

83. fatty-acid--CoA ligase (ANTEISO17) (FACOALAI17)
   ATP + CoA + Fatty acid (Anteiso-C17:0) <=> fa12coa,Anteiso-C17:0 CoA Anteisoheptadecanoyl-CoA + AMP + Diphosphate  (cytosol)
   Genes: 543734.4.peg.2502

84. fatty-acid--CoA ligase (ISO14) (FACOALI14)
   ATP + CoA + Fatty acid (Iso-C14:0) <=> AMP + fa1coa,Iso-C14:0 CoA Isotetradecanoyl-CoA + Diphosphate  (cytosol)
   Genes: 543734.4.peg.2502

85. fatty-acid--CoA ligase (ISO15) (FACOALI15)
   ATP + CoA + Fatty acid (Iso-C15:0) <=> AMP + fa3coa,Iso-C15:0 CoA Isopentadecanoyl-CoA + Diphosphate  (cytosol)
   Genes: 543734.4.peg.2502

86. fatty-acid--CoA ligase (ISO16) (FACOALI16)
   ATP + CoA + Fatty acid (iso-C16:0) <=> AMP + fa6coa,Iso-C16:0 CoA Isohexadecanoyl-CoA + Diphosphate  (cytosol)
   Genes: 543734.4.peg.2502

87. fatty-acid--CoA ligase (ISO17) (FACOALI17)
   ATP + CoA + Fatty acid (Iso-C17:0) <=> AMP + fa11coa, Iso-C17:0 CoA Isoheptadecanoyl-CoA + Diphosphate  (cytosol)
   Genes: 543734.4.peg.2502

88. beta-ketoacyl-ACP synthase (KAS14), EC 2.3.1.-, 2.3.1.179, 2.3.1.180
   Acetyl-ACP + H+ + Malonyl-[acyl-carrier protein] => acyl carrier protein + Acetoacetyl-ACP + CO2  (cytosol)
   Genes: 543734.4.peg.2181 and 543734.4.peg.2186

89. 3-oxoacyl-[acyl-carrier-protein] reductase (n-C4:0) (3OAR40), EC 1.1.1.100
   Acetoacetyl-ACP + H+ + NADPH <=> (3R)-3-Hydroxyacyl-[acyl-carrier protein] + NADP+  (cytosol)
   Genes: 543734.4.peg.2126 or 543734.4.peg.2182

90. 3-hydroxyacyl-[acyl-carrier-protein] dehydratase (n-C4:0) (3HAD40), EC 4.2.1.58
   (3R)-3-Hydroxyacyl-[acyl-carrier protein] => But-2-enoyl-[acyl-carrier protein] + H2O  (cytosol)
   Genes: 543734.4.peg.2179 or 543734.4.peg.2188

91. 3-hydroxy-palmetoyl-ACP synthesis (KAS_HP)
   2 H+ + Malonyl-[acyl-carrier protein] + Myristoyl-ACP (n-C14:0ACP) + NADPH => R-3-hydroxypalmitoyl-[acyl-carrier protein] + acyl carrier protein + CO2 + NADP+  (cytosol)

Genes: 543734.4.peg.2179, 543734.4.peg.2188, 543734.4.peg.2126, 543734.4.peg.2182, 543734.4.peg.2181, 543734.4.peg.2186, 543734.4.peg.2502